Vitamin B2 metabolism in Granulicatella elegans ATCC 700633
Subsystem of AGORA 1.03 Granulicatella elegans ATCC 700633, a genome-scale metabolic model of Granulicatella elegans ATCC 700633. It holds 5 reactions and 5 genes.

1. Ferroxidase (FERO), EC 1.16.3.1
   4 Fe2+ + 4 H+ + O2 -> 4 Fe3+ + 2 H2O  (cytosol)
   Genes: g.2649.peg.948

2. flavin reductase (NAD) (FLVRx), EC 1.5.1.36, 1.5.1.41
   H+ + NADH + Riboflavin -> NAD+ + Reduced riboflavin  (cytosol)
   Genes: g.2649.peg.1240

3. GTP diphosphokinase (GTPDPK), EC 2.7.6.5
   ATP + GTP -> AMP + Guanosine 3-diphosphate 5-triphosphate + H+  (cytosol)
   Genes: g.2649.peg.1459 or g.2649.peg.1209

4. Riboflavin Kinase (RBFK), EC 2.7.1.26
   ATP + Riboflavin -> ADP + FMN + H+  (cytosol)
   Genes: 626369.3.peg.441

5. FMN Adenylyltransferase (FMNAT), EC 2.7.7.2
   ATP + FMN + H+ -> FAD + Diphosphate  (cytosol)
   Genes: 626369.3.peg.441

Genes: g.2649.peg.948, g.2649.peg.1240, 626369.3.peg.441, g.2649.peg.1459, g.2649.peg.1209